KBase model GCF_000196695.1: Inositol phosphate metabolism
Organism: Rhodococcus equi 103S
3 reactions and 2 genes.
The model file names no subsystems; reactions are grouped by the subsystem or pathway that their identifiers have in BiGG, VMH, KEGG or MetaCyc, so a group may be only a fragment of its pathway.

- H2O + Inositol 1-phosphate → Phosphate + L-Inositol in the cytosol. 1D-myo-Inositol 1-phosphate phosphohydrolase (EC 3.1.3.25), encoded by REQ_RS09910.
- Inositol 1-phosphate ⇌ D-glucose-6-phosphate in the cytosol. myo-Inositol-1-phosphate synthase, encoded by REQ_RS22725.
- H2O + Inositol 4-phosphate → Phosphate + L-Inositol in the cytosol. 1D-myo-Inositol 4-phosphate phosphohydrolase (EC 3.1.3.25), encoded by REQ_RS09910.